Pathway: Biosynthesis of cofactors - Pseudomonas rhizosphaerae (part 2 of 2)
KEGG pathway prh01240
Organism: Pseudomonas rhizosphaerae (Prokaryotes > Bacteria > other Gammaproteobacteria > Pseudomonas)
Derived from the reference map by orthology, which does not show that the pathway is active here.

[Cobalamin biosynthesis, anaerobic, uroporphyrinogen III => sirohydrochlorin => cobyrinate a,c-diamide (module M00924, partly present)]
Step 6: Cobalt-precorrin 4 => Cobalt-precorrin 5A. Cobalt-precorrin 4 + S-Adenosyl-L-methionine <=> Cobalt-precorrin 5A + S-Adenosyl-L-homocysteine (R05810, EC 2.1.1.271). Catalysed by precorrin-4/cobalt-precorrin-4 C11-methyltransferase: LT40_10490.
Step 7: Cobalt-precorrin 5A => Cobalt-precorrin 5B. Cobalt-precorrin 5A + H2O <=> Cobalt-precorrin 5B + Acetaldehyde (R07772, EC 3.7.1.12). Catalysed by cobalt-precorrin 5A hydrolase: LT40_10495; cobalt-precorrin 5A hydrolase / cobalt-factor III methyltransferase / precorrin-3B C17-methyltransferase: LT40_13745.
Step 8: Cobalt-precorrin 5B => Cobalt-precorrin 6. Cobalt-precorrin 5B + S-Adenosyl-L-methionine <=> Cobalt-precorrin 6 + S-Adenosyl-L-homocysteine (R07773, EC 2.1.1.195). Catalysed by cobalt-precorrin-5B (C1)-methyltransferase: LT40_13770.
Step 9: Cobalt-precorrin 6 => Cobalt-dihydro-precorrin 6. Cobalt-precorrin 6 + NADH + H+ <=> Cobalt-dihydro-precorrin 6 + NAD+ (R05812, EC 1.3.1.106). Catalysed by precorrin-6A/cobalt-precorrin-6A reductase: LT40_13775.
Step 10: Cobalt-dihydro-precorrin 6 => Cobalt-precorrin 7. Cobalt-dihydro-precorrin 6 + S-Adenosyl-L-methionine <=> Cobalt-precorrin 7 + S-Adenosyl-L-homocysteine + CO2 (R07774, EC 2.1.1.196). Catalysed by precorrin-6B C5,15-methyltransferase / cobalt-precorrin-6B C5,C15-methyltransferase: LT40_13765.
Step 11: Cobalt-precorrin 7 => Cobalt-precorrin 8. Cobalt-precorrin 7 + S-Adenosyl-L-methionine <=> Cobalt-precorrin 8 + S-Adenosyl-L-homocysteine (R07775, EC 2.1.1.289). Catalysed by precorrin-6B C5,15-methyltransferase / cobalt-precorrin-6B C5,C15-methyltransferase: LT40_13765.
Step 12: Cobalt-precorrin 8 <=> Cobyrinate (R05814, EC 5.4.99.60). Catalysed by precorrin-8X/cobalt-precorrin-8 methylmutase: LT40_13755.
Step 13: Cobyrinate => Cob(II)yrinate a,c diamide. Cobyrinate + 2 L-Glutamine + 2 ATP + 2 H2O <=> Cob(II)yrinate a,c diamide + 2 L-Glutamate + 2 ADP + 2 Orthophosphate (R05815, EC 6.3.5.11). Catalysed by cobyrinic acid a,c-diamide synthase: LT40_06745.

[Cobalamin biosynthesis, aerobic, uroporphyrinogen III => precorrin 2 => cobyrinate a,c-diamide (module M00925, partly present)]
Step 1: Uroporphyrinogen III => Precorrin 2. Reaction R03194 (LT40_11475, LT40_17065), as in step 6 of module M00846.
Step 2: Precorrin 2 => Precorrin 3A. S-Adenosyl-L-methionine + Precorrin 2 <=> S-Adenosyl-L-homocysteine + Precorrin 3A + H+ (R03948, EC 2.1.1.130). Catalysed by precorrin-2/cobalt-factor-2 C20-methyltransferase: LT40_13750.
Step 3: Precorrin 3A => Precorrin 3B. Precorrin 3A + Oxygen + NADH + H+ <=> Precorrin 3B + NAD+ + H2O (R05217, EC 1.14.13.83). Catalysed by precorrin-3B synthase: LT40_13760.
Step 4: Precorrin 3B => Precorrin 4. S-Adenosyl-L-methionine + Precorrin 3B <=> S-Adenosyl-L-homocysteine + Precorrin 4 (R05180, EC 2.1.1.131). Catalysed by cobalt-precorrin 5A hydrolase / cobalt-factor III methyltransferase / precorrin-3B C17-methyltransferase: LT40_13745.
Step 5: Precorrin 4 => Precorrin 5. S-Adenosyl-L-methionine + Precorrin 4 <=> S-Adenosyl-L-homocysteine + Precorrin 5 (R05181, EC 2.1.1.133). Catalysed by precorrin-4/cobalt-precorrin-4 C11-methyltransferase: LT40_10490.
Step 6: Precorrin 5 => Precorrin 6X. Precorrin 6X + Acetate + S-Adenosyl-L-homocysteine <=> Precorrin 5 + S-Adenosyl-L-methionine + H2O (R05219, EC 2.1.1.152). Catalysed by precorrin-6A synthase: LT40_06830.
Step 7: Precorrin 6X => Precorrin 6Y. Precorrin 6Y + NADP+ <=> Precorrin 6X + NADPH + H+ (R05150, EC 1.3.1.54). Catalysed by precorrin-6A/cobalt-precorrin-6A reductase: LT40_13775.
Step 8: Precorrin 6Y => Precorrin 8X. 2 S-Adenosyl-L-methionine + Precorrin 6Y <=> 2 S-Adenosyl-L-homocysteine + Precorrin 8X + CO2 (R05149, EC 2.1.1.132). Catalysed by precorrin-6B C5,15-methyltransferase / cobalt-precorrin-6B C5,C15-methyltransferase: LT40_13765.
Step 9: Precorrin 8X <=> Hydrogenobyrinate (R05177, EC 5.4.99.61). Catalysed by precorrin-8X/cobalt-precorrin-8 methylmutase: LT40_13755.
Step 10: Hydrogenobyrinate => Hydrogenobyrinate a,c diamide. Hydrogenobyrinate + 2 L-Glutamine + 2 ATP + 2 H2O <=> Hydrogenobyrinate a,c diamide + 2 Orthophosphate + 2 L-Glutamate + 2 ADP (R05224, EC 6.3.5.9). Catalysed by cobyrinic acid a,c-diamide synthase: LT40_06745.
Step 11: Hydrogenobyrinate a,c diamide => Cob(II)yrinate a,c diamide. Hydrogenobyrinate a,c diamide + Cobalt ion + ATP + H2O <=> Cob(II)yrinate a,c diamide + Orthophosphate + ADP + H+ (R05227, EC 6.6.1.2). Catalysed by cobaltochelatase CobN: LT40_10395.

[Thiamine biosynthesis, prokaryotes, AIR (+ DXP/glycine) => TMP/TPP (module M00895, partly present)]
Step 1: Sulfur-carrier protein => Adenylyl-[sulfur-carrier protein]. Reaction R07459. No gene is listed for this step.
Step 2: Adenylyl-[sulfur-carrier protein] => Thiocarboxy-[sulfur-carrier protein]. [Enzyme]-S-sulfanylcysteine + Adenylyl-[sulfur-carrier protein] + Reduced acceptor <=> AMP + Thiocarboxy-[sulfur-carrier protein] + [Enzyme]-cysteine + Acceptor (R07461, EC 2.8.1.4). Catalysed by tRNA uracil 4-sulfurtransferase: LT40_14700.
Step 3: New starting compound: Glycine => Iminoglycine. Glycine + Oxygen <=> Iminoglycine + Hydrogen peroxide (R07463, EC 1.4.3.19). Catalysed by glycine oxidase: LT40_19825.
Step 4: 1-Deoxy-D-xylulose 5-phosphate + Iminoglycine + Thiocarboxy-[sulfur-carrier protein] => 2-[(2R,5Z)-2-Carboxy-4-methylthiazol-5(2H)-ylidene]ethyl phosphate. 1-Deoxy-D-xylulose 5-phosphate + Iminoglycine + Thiocarboxy-[sulfur-carrier protein] <=> 2-[(2R,5Z)-2-Carboxy-4-methylthiazol-5(2H)-ylidene]ethyl phosphate + Sulfur-carrier protein + 2 H2O (R10247, EC 2.8.1.10). Catalysed by thiazole synthase: LT40_14905.
Step 5: 2-[(2R,5Z)-2-Carboxy-4-methylthiazol-5(2H)-ylidene]ethyl phosphate => 2-(2-Carboxy-4-methylthiazol-5-yl)ethyl phosphate. Reaction R09977. No gene is listed for this step.
Step 6: New starting compound: Aminoimidazole ribotide => 4-Amino-2-methyl-5-(phosphooxymethyl)pyrimidine. Aminoimidazole ribotide + S-Adenosyl-L-methionine <=> 4-Amino-2-methyl-5-(phosphooxymethyl)pyrimidine + 5'-Deoxyadenosine + L-Methionine + Formate + CO (R03472, EC 4.1.99.17). Catalysed by phosphomethylpyrimidine synthase: LT40_14255.
Step 7: 4-Amino-2-methyl-5-(phosphooxymethyl)pyrimidine => 4-Amino-5-hydroxymethyl-2-methylpyrimidine diphosphate. ATP + 4-Amino-2-methyl-5-(phosphooxymethyl)pyrimidine <=> ADP + 4-Amino-5-hydroxymethyl-2-methylpyrimidine diphosphate (R04509, EC 2.7.4.7). Catalysed by hydroxymethylpyrimidine/phosphomethylpyrimidine kinase: LT40_19240.
Step 8: 4-Amino-5-hydroxymethyl-2-methylpyrimidine diphosphate + 2-(2-Carboxy-4-methylthiazol-5-yl)ethyl phosphate => Thiamin monophosphate. 4-Amino-5-hydroxymethyl-2-methylpyrimidine diphosphate + 2-(2-Carboxy-4-methylthiazol-5-yl)ethyl phosphate <=> Thiamin monophosphate + Diphosphate + CO2 (R10712, EC 2.5.1.3). Catalysed by thiamine-phosphate pyrophosphorylase: LT40_19235.
Step 9: Thiamin monophosphate => Thiamin diphosphate. ATP + Thiamin monophosphate <=> ADP + Thiamin diphosphate (R00617, EC 2.7.4.16). Catalysed by thiamine-monophosphate kinase: LT40_18910.

[De novo pyrimidine biosynthesis, glutamine (+ PRPP) => UMP (module M00051, partly present)]
Step 1: L-Glutamine => Carbamoyl phosphate. 2 ATP + L-Glutamine + HCO3- + H2O <=> 2 ADP + Orthophosphate + L-Glutamate + Carbamoyl phosphate (R00575, EC 6.3.5.5). Catalysed by carbamoyl-phosphate synthase large subunit: carB (LT40_13205); carbamoyl-phosphate synthase small subunit: LT40_13210.
Step 2: Carbamoyl phosphate => N-Carbamoyl-L-aspartate. Carbamoyl phosphate + L-Aspartate <=> Orthophosphate + N-Carbamoyl-L-aspartate (R01397, EC 2.1.3.2). Catalysed by aspartate carbamoyltransferase catalytic subunit: pyrB (LT40_14835).
Step 3: N-Carbamoyl-L-aspartate => (S)-Dihydroorotate. (S)-Dihydroorotate + H2O <=> N-Carbamoyl-L-aspartate (R01993, EC 3.5.2.3). Catalysed by dihydroorotase: LT40_05400, LT40_14840.
Step 4: (S)-Dihydroorotate => Orotate. (S)-Dihydroorotate + Quinone <=> Orotate + Hydroquinone (R01868, EC 1.3.5.2). Catalysed by dihydroorotate dehydrogenase: LT40_01970.
Step 5: Orotate + 5-Phospho-alpha-D-ribose 1-diphosphate => Orotidine 5'-phosphate. Orotidine 5'-phosphate + Diphosphate <=> Orotate + 5-Phospho-alpha-D-ribose 1-diphosphate (R01870, EC 2.4.2.10). Catalysed by orotate phosphoribosyltransferase: pyrE (LT40_16780).
Step 6: Orotidine 5'-phosphate => UMP. Orotidine 5'-phosphate <=> UMP + CO2 (R00965, EC 4.1.1.23). Catalysed by orotidine-5'-phosphate decarboxylase: LT40_01245.

[Tetrahydrofolate biosynthesis, mediated by ribA and trpF, GTP => THF (module M00840, partly present)]
Step 1: GTP => 2,5-Diamino-6-(5-phospho-D-ribosylamino)pyrimidin-4(3H)-one. Reaction R00425 (LT40_18895), as in step 1 of module M00125.
Step 2: 2,5-Diamino-6-(5-phospho-D-ribosylamino)pyrimidin-4(3H)-one => Dihydroneopterin phosphate. Reaction R11072. No gene is listed for this step.
Step 3: Dihydroneopterin phosphate => 7,8-Dihydroneopterin. Reaction R04621. No gene is listed for this step.
Step 4: 7,8-Dihydroneopterin => 6-(Hydroxymethyl)-7,8-dihydropterin. 7,8-Dihydroneopterin <=> Glycolaldehyde + 6-(Hydroxymethyl)-7,8-dihydropterin (R03504, EC 4.1.2.25). Catalysed by 7,8-dihydroneopterin aldolase/epimerase/oxygenase: LT40_18345.
Step 5: 6-(Hydroxymethyl)-7,8-dihydropterin => 6-Hydroxymethyl-7,8-dihydropterin diphosphate. ATP + 6-(Hydroxymethyl)-7,8-dihydropterin <=> AMP + 6-Hydroxymethyl-7,8-dihydropterin diphosphate (R03503, EC 2.7.6.3). Catalysed by 2-amino-4-hydroxy-6-hydroxymethyldihydropteridine diphosphokinase: LT40_13075, LT40_18350.
Step 6: From the product of step 4: 6-(Hydroxymethyl)-7,8-dihydropterin => Dihydropteroate. 6-(Hydroxymethyl)-7,8-dihydropterin + 4-Aminobenzoate <=> Dihydropteroate + H2O (R03066, EC 2.5.1.15). Catalysed by dihydropteroate synthase: folP (LT40_13175).
Step 7: From the product of step 5: 6-Hydroxymethyl-7,8-dihydropterin diphosphate => Dihydropteroate. 6-Hydroxymethyl-7,8-dihydropterin diphosphate + 4-Aminobenzoate <=> Diphosphate + Dihydropteroate (R03067, EC 2.5.1.15). Catalysed by dihydropteroate synthase: folP.
Step 8: Dihydropteroate => Dihydrofolate. Reaction R02237. No gene is listed for this step.
Step 9: Dihydrofolate <=> Tetrahydrofolate. Tetrahydrofolate + NAD+ <=> Dihydrofolate + NADH + H+ (R00936, EC 1.5.1.3). Catalysed by dihydrofolate reductase: LT40_15005. Alternatively: Tetrahydrofolate + NADP+ <=> Dihydrofolate + NADPH + H+ (R00939, EC 1.5.1.3). Catalysed by dihydrofolate reductase: LT40_15005.

[NAD biosynthesis, aspartate => quinolinate => NAD (module M00115, partly present)]
Step 1: L-Aspartate => Iminoaspartate. L-Aspartate + Oxygen <=> Iminoaspartate + Hydrogen peroxide (R00481, EC 1.4.3.16). Catalysed by L-aspartate oxidase: LT40_04645.
Step 2: Iminoaspartate => Quinolinate. Reaction R04292. No gene is listed for this step.
Step 3: Quinolinate => Nicotinate D-ribonucleotide. Nicotinate D-ribonucleotide + Diphosphate + CO2 <=> Quinolinate + 5-Phospho-alpha-D-ribose 1-diphosphate (R03348, EC 2.4.2.19). Catalysed by nicotinate-nucleotide pyrophosphorylase (carboxylating): LT40_20005.
Step 4: Nicotinate D-ribonucleotide => Deamino-NAD+. ATP + Nicotinate D-ribonucleotide <=> Diphosphate + Deamino-NAD+ (R03005, EC 2.7.7.18). Catalysed by nicotinate-nucleotide adenylyltransferase: LT40_19105.
Step 5: Deamino-NAD+ => NAD+. ATP + Deamino-NAD+ + Ammonia <=> AMP + Diphosphate + NAD+ (R00189, EC 6.3.1.5). Catalysed by NAD+ synthase: nadE (LT40_04720).

[Pantothenate biosynthesis, valine/L-aspartate => pantothenate (module M00119, partly present)]
Step 1: L-Valine <=> 3-Methyl-2-oxobutanoic acid. L-Valine + 2-Oxoglutarate <=> 3-Methyl-2-oxobutanoic acid + L-Glutamate (R01214, EC 2.6.1.42). Catalysed by branched-chain amino acid aminotransferase: LT40_09770.
Step 2: 3-Methyl-2-oxobutanoic acid => 2-Dehydropantoate. 5,10-Methylenetetrahydrofolate + 3-Methyl-2-oxobutanoic acid + H2O <=> Tetrahydrofolate + 2-Dehydropantoate (R01226, EC 2.1.2.11). Catalysed by 3-methyl-2-oxobutanoate hydroxymethyltransferase: panB (LT40_13080).
Step 3: 2-Dehydropantoate => (R)-Pantoate. (R)-Pantoate + NADP+ <=> 2-Dehydropantoate + NADPH + H+ (R02472, EC 1.1.1.169). Catalysed by 2-dehydropantoate 2-reductase: LT40_04165.
Step 4: New starting compound: L-Aspartate => beta-Alanine. Reaction R00489. No gene is listed for this step.
Step 5: (R)-Pantoate + beta-Alanine => Pantothenate. ATP + (R)-Pantoate + beta-Alanine <=> AMP + Diphosphate + Pantothenate (R02473, EC 6.3.2.1). Catalysed by pantoate--beta-alanine ligase: LT40_13085.

[C1-unit interconversion, prokaryotes (module M00140, partly present)]
Step 1: Tetrahydrofolate => 5,10-Methylenetetrahydrofolate. 5,10-Methylenetetrahydrofolate + Glycine + H2O <=> Tetrahydrofolate + L-Serine (R00945, EC 2.1.2.1). Catalysed by glycine hydroxymethyltransferase: glyA (LT40_14430), glyA (LT40_19665).
Step 2: 5,10-Methylenetetrahydrofolate <=> 5,10-Methenyltetrahydrofolate. 5,10-Methylenetetrahydrofolate + NADP+ <=> 5,10-Methenyltetrahydrofolate + NADPH (R01220, EC 1.5.1.5). Catalysed by methylenetetrahydrofolate dehydrogenase (NADP+) / methenyltetrahydrofolate cyclohydrolase: LT40_02100.
Step 3: 5,10-Methenyltetrahydrofolate <=> 10-Formyltetrahydrofolate. 5,10-Methenyltetrahydrofolate + H2O <=> 10-Formyltetrahydrofolate + H+ (R01655, EC 3.5.4.9). Catalysed by methylenetetrahydrofolate dehydrogenase (NADP+) / methenyltetrahydrofolate cyclohydrolase: LT40_02100.
Step 4: 10-Formyltetrahydrofolate => Tetrahydrofolate. Reaction R00943. No gene is listed for this step.

[Further reactions]
* 1,4-Dihydroxy-2-naphthoyl-CoA => 1,4-Dihydroxy-2-naphthoate. 1,4-Dihydroxy-2-naphthoyl-CoA + H2O <=> 1,4-Dihydroxy-2-naphthoate + CoA (R07262, EC 3.1.2.28). Catalysed by 1,4-dihydroxy-2-naphthoyl-CoA hydrolase: LT40_06015.
* Demethylmenaquinol => Menaquinol. Demethylmenaquinol + S-Adenosyl-L-methionine <=> Menaquinol + S-Adenosyl-L-homocysteine (R09736, EC 2.1.1.163). Catalysed by demethylmenaquinone methyltransferase / 2-methoxy-6-polyprenyl-1,4-benzoquinol methylase: ubiE.
* Coproporphyrin III => Fe-coproporphyrin III. Fe-coproporphyrin III + 2 H+ <=> Coproporphyrin III + Fe2+ (R11329, EC 4.99.1.9). Catalysed by protoporphyrin/coproporphyrin ferrochelatase: LT40_20215.
* D-Glucose 1-phosphate => UDP-glucose. UTP + D-Glucose 1-phosphate <=> Diphosphate + UDP-glucose (R00289, EC 2.7.7.9). Catalysed by UTP--glucose-1-phosphate uridylyltransferase: LT40_09540.
* L-Gulonate => L-Gulono-1,4-lactone. L-Gulono-1,4-lactone + H2O <=> L-Gulonate (R02933, EC 3.1.1.17). Catalysed by gluconolactonase: LT40_15355.
* D-4'-Phosphopantothenate => (R)-4'-Phosphopantothenoyl-L-cysteine. CTP + D-4'-Phosphopantothenate + L-Cysteine <=> CMP + Diphosphate + (R)-4'-Phosphopantothenoyl-L-cysteine (R04231, EC 6.3.2.5). Catalysed by phosphopantothenoylcysteine decarboxylase / phosphopantothenate---cysteine ligase: LT40_16805.
* (R)-4'-Phosphopantothenoyl-L-cysteine => Pantetheine 4'-phosphate. (R)-4'-Phosphopantothenoyl-L-cysteine <=> Pantetheine 4'-phosphate + CO2 (R03269, EC 4.1.1.36). Catalysed by phosphopantothenoylcysteine decarboxylase / phosphopantothenate---cysteine ligase: LT40_16805.
* Pantetheine 4'-phosphate => Dephospho-CoA. ATP + Pantetheine 4'-phosphate <=> Diphosphate + Dephospho-CoA (R03035, EC 2.7.7.3). Catalysed by pantetheine-phosphate adenylyltransferase: LT40_14970.
* Dephospho-CoA => CoA. ATP + Dephospho-CoA <=> ADP + CoA (R00130, EC 2.7.1.24). Catalysed by dephospho-CoA kinase: LT40_19905.
* (8S)-3',8-Cyclo-7,8-dihydroguanosine 5'-triphosphate => Precursor Z. (8S)-3',8-Cyclo-7,8-dihydroguanosine 5'-triphosphate + H2O <=> Precursor Z + Diphosphate (R11372, EC 4.6.1.17). Catalysed by cyclic pyranopterin monophosphate synthase: moaC (LT40_03080).
* Precursor Z => Molybdopterin. Precursor Z + 2 Thiocarboxy-[sulfur-carrier protein] <=> Molybdopterin + 2 Sulfur-carrier protein (R09395, EC 2.8.1.12). Catalysed by molybdopterin synthase catalytic subunit: LT40_03090.
* Adenylated molybdopterin => Molybdoenzyme molybdenum cofactor. Adenylated molybdopterin + Molybdate <=> Molybdoenzyme molybdenum cofactor + AMP + H2O (R09735, EC 2.10.1.1). Catalysed by molybdopterin molybdotransferase: LT40_07335.
* 3-Aminopropanal => beta-Alanine. 3-Aminopropanal + NAD+ + H2O <=> beta-Alanine + NADH + H+ (R00904, EC 1.2.1.3). Catalysed by aldehyde dehydrogenase (NAD+): LT40_07115, LT40_07160, LT40_15485.
* 8-Amino-7-(carboxyamino)nonanoate => Dethiobiotin. 8-Amino-7-(carboxyamino)nonanoate + ATP <=> Dethiobiotin + ADP + Orthophosphate (R12934, EC 6.3.3.3). Catalysed by dethiobiotin synthetase: LT40_14305.
* 7,8-Dihydroneopterin 3'-triphosphate => 7,8-Dihydroneopterin. 7,8-Dihydroneopterin 3'-triphosphate + 3 H2O <=> 7,8-Dihydroneopterin + 3 Orthophosphate (R04620, EC 3.1.3.1). Catalysed by alkaline phosphatase D: LT40_03415.
* Chorismate => 4-Amino-4-deoxychorismate. Chorismate + L-Glutamine <=> 4-Amino-4-deoxychorismate + L-Glutamate (R01716, EC 2.6.1.85). Catalysed by para-aminobenzoate synthetase component I: pabB (LT40_01905); para-aminobenzoate synthetase: LT40_00240.
* 4-Amino-4-deoxychorismate => 4-Aminobenzoate. 4-Amino-4-deoxychorismate <=> 4-Aminobenzoate + Pyruvate (R05553, EC 4.1.3.38). Catalysed by 4-amino-4-deoxychorismate lyase: LT40_00730.
* Phylloquinone => Phylloquinol. Phylloquinone + NADH + H+ <=> Phylloquinol + NAD+ (R03816, EC 1.6.5.2). Catalysed by NAD(P)H dehydrogenase (quinone): LT40_02945; NAD(P)H dehydrogenase (quinone): LT40_05710.
* Heme => Heme O. Heme + H2O + trans,trans-Farnesyl diphosphate <=> Heme O + Diphosphate (R07411, EC 2.5.1.141). Catalysed by heme o synthase: LT40_03375.
* GTP => 7,8-Dihydroneopterin 3'-triphosphate. GTP + H2O <=> 7,8-Dihydroneopterin 3'-triphosphate + Formate (R00424, EC 3.5.4.16). Catalysed by GTP cyclohydrolase IA: LT40_01265.
* 7,8-Dihydroneopterin 3'-triphosphate => 6-Pyruvoyltetrahydropterin. 7,8-Dihydroneopterin 3'-triphosphate <=> 6-Pyruvoyltetrahydropterin + Triphosphate (R04286, EC 4.2.3.12). Catalysed by 6-pyruvoyltetrahydropterin/6-carboxytetrahydropterin synthase: LT40_12940.
* 4-Methyl-5-(2-phosphooxyethyl)thiazole + 4-Amino-5-hydroxymethyl-2-methylpyrimidine diphosphate => Thiamin monophosphate. 4-Amino-5-hydroxymethyl-2-methylpyrimidine diphosphate + 4-Methyl-5-(2-phosphooxyethyl)thiazole <=> Diphosphate + Thiamin monophosphate (R03223, EC 2.5.1.3). Catalysed by thiamine-phosphate pyrophosphorylase: LT40_19235.
* Menaquinone => Menaquinol. Menaquinone + H+ + NADH <=> Menaquinol + NAD+ (R02964, EC 1.6.5.2). Catalysed by NAD(P)H dehydrogenase (quinone): LT40_02945; NAD(P)H dehydrogenase (quinone): LT40_05710.
* NAD+ => NADP+. ATP + NAD+ <=> ADP + NADP+ (R00104, EC 2.7.1.23). Catalysed by NAD+ kinase: ppnK (LT40_06285).
* Dihydrofolate <=> Folate. Dihydrofolate + NAD+ <=> Folate + NADH + H+ (R02235, EC 1.5.1.3). Catalysed by dihydrofolate reductase: LT40_15005.
* Folate => Tetrahydrofolate. Tetrahydrofolate + 2 NAD+ <=> Folate + 2 NADH + 2 H+ (R00937, EC 1.5.1.3). Catalysed by dihydrofolate reductase: LT40_15005.
* Folate => Tetrahydrofolate. Tetrahydrofolate + 2 NADP+ <=> Folate + 2 NADPH + 2 H+ (R00940, EC 1.5.1.3). Catalysed by dihydrofolate reductase: LT40_15005.
* Dihydrofolate <=> Folate. Dihydrofolate + NADP+ <=> Folate + NADPH + H+ (R02236, EC 1.5.1.3). Catalysed by dihydrofolate reductase: LT40_15005.
* 4-Amino-5-hydroxymethyl-2-methylpyrimidine => 4-Amino-2-methyl-5-(phosphooxymethyl)pyrimidine. ATP + 4-Amino-5-hydroxymethyl-2-methylpyrimidine <=> ADP + 4-Amino-2-methyl-5-(phosphooxymethyl)pyrimidine (R03471, EC 2.7.1.49). Catalysed by hydroxymethylpyrimidine/phosphomethylpyrimidine kinase: LT40_19240.
* Enzyme N6-(dihydrolipoyl)lysine <=> Enzyme N6-(lipoyl)lysine. Enzyme N6-(dihydrolipoyl)lysine + NAD+ <=> Enzyme N6-(lipoyl)lysine + NADH + H+ (R07618, EC 1.8.1.4). Catalysed by dihydrolipoyl dehydrogenase: LT40_12815.
* Pyridoxal <=> Pyridoxal phosphate. ATP + Pyridoxal <=> ADP + Pyridoxal phosphate (R00174, EC 2.7.1.35). Catalysed by pyridoxine kinase: LT40_16495.
* L-Methionine => S-Adenosyl-L-methionine. Orthophosphate + Diphosphate + S-Adenosyl-L-methionine <=> ATP + L-Methionine + H2O (R00177, EC 2.5.1.6). Catalysed by S-adenosylmethionine synthetase: LT40_17605.
* Nicotinate => Nicotinate D-ribonucleotide. Nicotinate D-ribonucleotide + Diphosphate + ADP + Orthophosphate <=> Nicotinate + 5-Phospho-alpha-D-ribose 1-diphosphate + ATP + H2O + H+ (R01724, EC 6.3.4.21). Catalysed by nicotinate phosphoribosyltransferase: LT40_13945.
* Cob(I)alamin => Cobamide coenzyme. ATP + Cob(I)alamin <=> Triphosphate + Cobamide coenzyme (R01492, EC 2.5.1.17). Catalysed by cob(I)alamin adenosyltransferase: LT40_04155; cob(I)alamin adenosyltransferase: LT40_06740.
* Pyridoxine <=> Pyridoxine phosphate. ATP + Pyridoxine <=> ADP + Pyridoxine phosphate (R01909, EC 2.7.1.35). Catalysed by pyridoxine kinase: LT40_16495.
* L-Cysteine => [Enzyme]-S-sulfanylcysteine. [Enzyme]-cysteine + L-Cysteine <=> [Enzyme]-S-sulfanylcysteine + L-Alanine (R07460, EC 2.8.1.7). Catalysed by cysteine desulfurase: LT40_03530, LT40_10565.
* Reduced FMN => Dimethylbenzimidazole. Reduced FMN + Oxygen <=> Dimethylbenzimidazole + D-Erythrose 4-phosphate + H2O (R09083, EC 1.13.11.79). Catalysed by 5,6-dimethylbenzimidazole synthase: LT40_06750.
* 7,8-Dihydrobiopterin => Tetrahydrobiopterin. Tetrahydrobiopterin + NADP+ <=> 7,8-Dihydrobiopterin + NADPH + H+ (R11765, EC 1.5.1.3). Catalysed by dihydrofolate reductase: LT40_15005.

[Modules complete in this genome]
* Riboflavin biosynthesis, plants and bacteria, GTP => riboflavin/FMN/FAD (M00125)
* Adenine ribonucleotide biosynthesis, IMP => ADP,ATP (M00049)
* Pyrimidine ribonucleotide biosynthesis, UMP => UDP/UTP,CDP/CTP (M00052)
* Ubiquinone biosynthesis, prokaryotes, chorismate (+ polyprenyl-PP) => ubiquinol (M00117)
* Glutathione biosynthesis, glutamate => glutathione (M00118)
* Heme biosynthesis, plants and bacteria, glutamate => heme (M00121)
* Cobalamin biosynthesis, cobyrinate a,c-diamide => cobalamin (M00122)
* Biotin biosynthesis, pimeloyl-ACP/CoA => biotin (M00123)
* Pyridoxal phosphate biosynthesis, erythrose-4P => pyridoxal-P (M00124)
* Pimeloyl-ACP biosynthesis, BioC-BioH pathway, malonyl-ACP => pimeloyl-ACP (M00572)
* Siroheme biosynthesis, glutamyl-tRNA => siroheme (M00846)
* Lipoic acid biosynthesis, plants and bacteria, octanoyl-ACP => dihydrolipoyl-E2/H (M00881)
